KB1 (AGStecher/OMM12-Resource): guanosine nucleotides degradation I
Organism: Enterococcus faecalis
27 reactions and 3 genes.

1. Adenosine 5'-monophosphate phosphohydrolase (rxn00132_c0), EC 3.1.3.5
   H2O + AMP => Phosphate + Adenosine  (cytosol)
   Genes: QQR11920_1

2. Adenosine ribohydrolase (rxn00927_c0), EC 3.2.2.1
   H2O + Adenosine => Adenine + D-Ribose  (cytosol)
   Genes: QQR12446_1 or QQR12918_1

3. Xanthosine ribohydrolase (rxn01545_c0), EC 3.2.2.1
   H2O + Xanthosine <=> D-Ribose + XAN  (cytosol)
   Genes: QQR12446_1 or QQR12918_1

4. N-D-ribosylpurine ribohydrolase (rxn01683_c0), EC 3.2.2.1
   H2O + Nebularine <=> D-Ribose + Purine  (cytosol)
   Genes: QQR12446_1 or QQR12918_1

5. N-D-ribosylpurine ribohydrolase (rxn15319_c0), EC 3.2.2.1
   H2O + Nebularine <=> Purine + beta-D-Ribofuranose  (cytosol)
   Genes: QQR12446_1 or QQR12918_1

6. Adenosine ribohydrolase (rxn15162_c0), EC 3.2.2.1
   H2O + Adenosine <=> Adenine + beta-D-Ribofuranose  (cytosol)
   Genes: QQR12446_1 or QQR12918_1

7. Guanosine ribohydrolase (rxn15229_c0), EC 3.2.2.1
   H2O + Guanosine <=> Guanine + beta-D-Ribofuranose  (cytosol)
   Genes: QQR12446_1 or QQR12918_1

8. Inosine ribohydrolase (rxn15248_c0), EC 3.2.2.1
   H2O + Inosine <=> HYXN + beta-D-Ribofuranose  (cytosol)
   Genes: QQR12446_1 or QQR12918_1

9. Xanthosine ribohydrolase (rxn15307_c0), EC 3.2.2.1
   H2O + Xanthosine <=> XAN + beta-D-Ribofuranose  (cytosol)
   Genes: QQR12446_1 or QQR12918_1

10. Cytidine-5'-monophosphate phosphohydrolase (rxn00363_c0), EC 3.1.3.5
   H2O + CMP => Phosphate + Cytidine  (cytosol)
   Genes: QQR11920_1

11. Uridine 5'-monophosphate phosphohydrolase (rxn00708_c0), EC 3.1.3.5
   H2O + UMP => Phosphate + Uridine  (cytosol)
   Genes: QQR11920_1

12. Inosine 5'-monophosphate phosphohydrolase (rxn00831_c0), EC 3.1.3.5
   H2O + IMP => Phosphate + Inosine  (cytosol)
   Genes: QQR11920_1

13. Inosine ribohydrolase (rxn01299_c0), EC 3.2.2.1
   H2O + Inosine => D-Ribose + HYXN  (cytosol)
   Genes: QQR12446_1 or QQR12918_1

14. Guanosine 5'-monophosphate phosphohydrolase (rxn00913_c0), EC 3.1.3.5
   H2O + GMP => Phosphate + Guanosine  (cytosol)
   Genes: QQR11920_1

15. Guanosine ribohydrolase (rxn01226_c0), EC 3.2.2.1
   H2O + Guanosine => D-Ribose + Guanine  (cytosol)
   Genes: QQR12446_1 or QQR12918_1

16. Thymidylate 5'-phosphohydrolase (rxn01145_c0), EC 3.1.3.5
   H2O + dTMP => Phosphate + Thymidine  (cytosol)
   Genes: QQR11920_1

17. 2'-Deoxycytidine 5'-monophosphate phosphohydrolase (rxn01218_c0), EC 3.1.3.5
   H2O + dCMP => Phosphate + Deoxycytidine  (cytosol)
   Genes: QQR11920_1

18. 2'-Deoxyguanosine 5'-monophosphate phosphohydrolase (rxn01445_c0), EC 3.1.3.5
   H2O + dGMP => Phosphate + Deoxyguanosine  (cytosol)
   Genes: QQR11920_1

19. 2'-Deoxyadenosine 5'-monophosphate phosphohydrolase (rxn01507_c0), EC 3.1.3.5
   H2O + dAMP => Phosphate + Deoxyadenosine  (cytosol)
   Genes: QQR11920_1

20. 2'-Deoxyuridine 5'-monophosphate phosphohydrolase (rxn01521_c0), EC 3.1.3.5
   H2O + dUMP => Phosphate + Deoxyuridine  (cytosol)
   Genes: QQR11920_1

21. Nicotinamide ribonucleotide phosphohydrolase (rxn01670_c0), EC 3.1.3.5
   H2O + Nicotinamide ribonucleotide => Phosphate + N-Ribosylnicotinamide  (cytosol)
   Genes: QQR11920_1

22. N-Ribosylnicotinamide ribohydrolase (rxn00942_c0), EC 3.2.2.1
   H2O + N-Ribosylnicotinamide => H+ + Nicotinamide + D-Ribose  (cytosol)
   Genes: QQR12446_1 or QQR12918_1

23. N-ribosylnicotinamide ribohydrolase (rxn15165_c0), EC 3.2.2.1
   H2O + N-Ribosylnicotinamide => H+ + Nicotinamide + beta-D-Ribofuranose  (cytosol)
   Genes: QQR12446_1 or QQR12918_1

24. Xanthosine 5'-phosphate phosphohydrolase (rxn01961_c0), EC 3.1.3.5
   H2O + XMP => Phosphate + Xanthosine  (cytosol)
   Genes: QQR11920_1

25. Nicotinate D-ribonucleotide phosphohydrolase (rxn02400_c0), EC 3.1.3.5
   H2O + Nicotinate ribonucleotide => Phosphate + Nicotinate D-ribonucleoside  (cytosol)
   Genes: QQR11920_1

26. 5'-ribonucleotide phosphohydrolase (rxn05050_c0), EC 3.1.3.5
   H2O + 5'-Ribonucleotide => Phosphate + H+ + Ribonucleoside  (cytosol)
   Genes: QQR11920_1

27. 5'-nucleotidase (dIMP) (rxn09010_c0), EC 3.1.3.5
   H2O + dIMP => Phosphate + Deoxyinosine  (cytosol)
   Genes: QQR11920_1

Genes: QQR11920_1, QQR12446_1, QQR12918_1